Glycerophospholipid metabolism in Bacillus amyloliquefaciens Y2 (part 1 of 2)
Subsystem of AGORA2 Bacillus amyloliquefaciens Y2, a genome-scale metabolic model of Bacillus amyloliquefaciens Y2, version 2.01. It holds 181 reactions and 37 genes.

1. 14-methyl-hexa-decanoyl-ACP[acyl-carrier-protein] transferase, EC 2.3.1.180
   14-methyl-hexa-decanoyl-ACP + CoA <=> acyl carrier protein + fa12coa,Anteiso-C17:0 CoA Anteisoheptadecanoyl-CoA  (cytosol)
   Genes: MUS_RS08160 or MUS_RS12440 or MUS_RS07290 or MUS_RS12385 or MUS_RS08775 or MUS_RS07275 or MUS_RS10365 or MUS_RS07280 or MUS_RS08785 or MUS_RS08780 or MUS_RS07305

2. 2-methylbutanoyl-CoA[acyl-carrier-protein] transferase, EC 2.3.1.180
   2-methylbutanoyl-CoA(4-) + acyl carrier protein <=> 2-methylbutanoyl-ACP,2-methylbutyryl-ACP + CoA  (cytosol)
   Genes: MUS_RS07280 or MUS_RS08785 or MUS_RS07305 or MUS_RS08780 or MUS_RS12440 or MUS_RS08160 or MUS_RS08775 or MUS_RS07290 or MUS_RS12385 or MUS_RS10365 or MUS_RS07275

3. 12-methyl-tetra-decanoyl-ACP[acyl-carrier-protein] transferase, EC 2.3.1.180
   12-methyl-tetra-decanoyl-ACP + CoA <=> acyl carrier protein + fa4coa,Anteiso-C15:0 CoA Anteisopentadecanoyl-CoA  (cytosol)
   Genes: MUS_RS07305 or MUS_RS08780 or MUS_RS08785 or MUS_RS07280 or MUS_RS10365 or MUS_RS07275 or MUS_RS12385 or MUS_RS07290 or MUS_RS08775 or MUS_RS12440 or MUS_RS08160

4. 2-methylpropionyl-CoA[acyl-carrier-protein] transferase, EC 2.3.1.180
   acyl carrier protein + isobutyryl-CoA(4-) <=> 2-methylpropionyl-ACP,isobutyryl-ACP + CoA  (cytosol)
   Genes: MUS_RS07280 or MUS_RS08785 or MUS_RS08780 or MUS_RS07305 or MUS_RS12440 or MUS_RS08160 or MUS_RS12385 or MUS_RS07290 or MUS_RS08775 or MUS_RS10365 or MUS_RS07275

5. 14-methyl-pentadecanoyl-ACP[acyl-carrier-protein] transferase, EC 2.3.1.180
   14-methyl-pentadecanoyl-ACP + CoA <=> acyl carrier protein + fa6coa,Iso-C16:0 CoA Isohexadecanoyl-CoA  (cytosol)
   Genes: MUS_RS10365 or MUS_RS07275 or MUS_RS12385 or MUS_RS07290 or MUS_RS08775 or MUS_RS08160 or MUS_RS12440 or MUS_RS07305 or MUS_RS08780 or MUS_RS08785 or MUS_RS07280

6. 15-methyl-hexa-decanoyl-ACP[acyl-carrier-protein] transferase, EC 2.3.1.180
   15-methyl-hexa-decanoyl-ACP + CoA <=> acyl carrier protein + fa11coa, Iso-C17:0 CoA Isoheptadecanoyl-CoA  (cytosol)
   Genes: MUS_RS07275 or MUS_RS10365 or MUS_RS12385 or MUS_RS07290 or MUS_RS08775 or MUS_RS08160 or MUS_RS12440 or MUS_RS08780 or MUS_RS07305 or MUS_RS08785 or MUS_RS07280

7. 13-methyl-tetra-decanoyl-ACP[acyl-carrier-protein] transferase, EC 2.3.1.180
   13-methyl-tetra-decanoyl-ACP + CoA <=> acyl carrier protein + fa3coa,Iso-C15:0 CoA Isopentadecanoyl-CoA  (cytosol)
   Genes: MUS_RS12440 or MUS_RS08160 or MUS_RS07290 or MUS_RS12385 or MUS_RS08775 or MUS_RS07275 or MUS_RS10365 or MUS_RS07280 or MUS_RS08785 or MUS_RS07305 or MUS_RS08780

8. 12-methyl-tridecanoyl-ACP[acyl-carrier-protein] transferase, EC 2.3.1.180
   12-methyl-tridecanoyl-ACP + CoA <=> acyl carrier protein + fa1coa,Iso-C14:0 CoA Isotetradecanoyl-CoA  (cytosol)
   Genes: MUS_RS10365 or MUS_RS07275 or MUS_RS12385 or MUS_RS07290 or MUS_RS08775 or MUS_RS12440 or MUS_RS08160 or MUS_RS07305 or MUS_RS08780 or MUS_RS08785 or MUS_RS07280

9. 3-methylbutanoyl-CoA[acyl-carrier-protein] transferase, EC 2.3.1.180
   acyl carrier protein + Isovaleryl-CoA <=> 3-methylbutanoyl-ACP,isovaleryl-ACP + CoA  (cytosol)
   Genes: MUS_RS07275 or MUS_RS10365 or MUS_RS07290 or MUS_RS12385 or MUS_RS08775 or MUS_RS08160 or MUS_RS12440 or MUS_RS08780 or MUS_RS07305 or MUS_RS08785 or MUS_RS07280

10. hexadecanoyl-ACP[acyl-carrier-protein] transferase, EC 2.3.1.180
   CoA + Palmitoyl-ACP (n-C16:0ACP) <=> acyl carrier protein + Palmitoyl-CoA (n-C16:0CoA)  (cytosol)
   Genes: MUS_RS08775 or MUS_RS07290 or MUS_RS12385 or MUS_RS07275 or MUS_RS10365 or MUS_RS08160 or MUS_RS12440 or MUS_RS08785 or MUS_RS07305 or MUS_RS08780 or MUS_RS07280

11. stearyl-ACP[acyl-carrier-protein] transferase, EC 2.3.1.180
   CoA + Octadecanoyl-ACP (n-C18:0ACP) <=> acyl carrier protein + Stearoyl-CoA (n-C18:0CoA)  (cytosol)
   Genes: MUS_RS07280 or MUS_RS08785 or MUS_RS07305 or MUS_RS08780 or MUS_RS08160 or MUS_RS12440 or MUS_RS08775 or MUS_RS07290 or MUS_RS12385 or MUS_RS10365 or MUS_RS07275

12. tetradecanoyl-ACP[acyl-carrier-protein] transferase, EC 2.3.1.180
   CoA + Myristoyl-ACP (n-C14:0ACP) <=> acyl carrier protein + Tetradecanoyl-CoA (n-C14:0CoA)  (cytosol)
   Genes: MUS_RS07280 or MUS_RS08780 or MUS_RS07305 or MUS_RS08785 or MUS_RS08160 or MUS_RS12440 or MUS_RS10365 or MUS_RS07275 or MUS_RS07290 or MUS_RS12385 or MUS_RS08775

13. myristoyl-1-acylglycerol-3-phosphate O-acyltransferase, EC 2.3.1.51
   1-tetradecanoyl-sn-glycerol 3-phosphate + Tetradecanoyl-CoA (n-C14:0CoA) => CoA + 1,2-ditetradecanoyl-sn-glycerol 3-phosphate  (cytosol)
   Genes: MUS_RS04820

14. CDP-diacylglycerol synthetase (n-C14:0), EC 2.7.7.41
   CTP + H+ + 1,2-ditetradecanoyl-sn-glycerol 3-phosphate => CDP-1,2-ditetradecanoylglycerol + Diphosphate  (cytosol)
   Genes: MUS_RS08485

15. Phosphatidylglycerol synthase (n-C14:0), EC 2.7.8.5
   CDP-1,2-ditetradecanoylglycerol + Glycerol 3-phosphate => CMP + H+ + Phosphatidylglycerophosphate (ditetradecanoyl, n-C14:0)  (cytosol)
   Genes: MUS_RS08675

16. Phosphatidylserine syntase (n-C14:0), EC 2.7.8.8
   CDP-1,2-ditetradecanoylglycerol + L-serine => CMP + H+ + phosphatidylserine (ditetradecanoyl, n-C14:0)  (cytosol)
   Genes: MUS_RS01325

17. Phosphatidylserine decarboxylase (n-C14:0), EC 4.1.1.65
   H+ + phosphatidylserine (ditetradecanoyl, n-C14:0) => CO2 + phosphatidylethanolamine (ditetradecanoyl, n-C14:0)  (cytosol)
   Genes: MUS_RS01335

18. stearoyl-1-acylglycerol-3-phosphate O-acyltransferase, EC 2.3.1.51
   1-octadecanoyl-sn-glycerol 3-phosphate + Stearoyl-CoA (n-C18:0CoA) => CoA + 1,2-dioctadecanoyl-sn-glycerol 3-phosphate  (cytosol)
   Genes: MUS_RS04820

19. CDP-diacylglycerol synthetase (n-C18:0), EC 2.7.7.41
   CTP + H+ + 1,2-dioctadecanoyl-sn-glycerol 3-phosphate => CDP-1,2-dioctadecanoylglycerol + Diphosphate  (cytosol)
   Genes: MUS_RS08485

20. Phosphatidylglycerol synthase (n-C18:0), EC 2.7.8.5
   CDP-1,2-dioctadecanoylglycerol + Glycerol 3-phosphate => CMP + H+ + Phosphatidylglycerophosphate (dioctadecanoyl, n-C18:0)  (cytosol)
   Genes: MUS_RS08675

21. phosphatidylglycerol phosphate phosphatase (n-C18:0), EC 3.1.3.27
   H2O + Phosphatidylglycerophosphate (dioctadecanoyl, n-C18:0) => Phosphatidylglycerol (dioctadecanoyl, n-C18:0) + phosphate  (cytosol)

22. stearoyl-cardiolipin synthase, EC 2.7.8.-
   2 Phosphatidylglycerol (dioctadecanoyl, n-C18:0) <=> cardiolipin (tetraoctadecanoyl, n-C18:0) + Glycerol  (cytosol)
   Genes: MUS_RS18625 or MUS_RS18935 or MUS_RS18915

23. myristoyl-cardiolipin synthase, EC 2.7.8.-
   2 Phosphatidylglycerol (ditetradecanoyl, n-C14:0) <=> cardiolipin (tetratetradecanoyl, n-C14:0) + Glycerol  (cytosol)
   Genes: MUS_RS18915 or MUS_RS18935 or MUS_RS18625

24. palmitoyl-cardiolipin synthase, EC 2.7.8.-
   2 Phosphatidylglycerol (dihexadecanoyl, n-C16:0) <=> cardiolipin (tetrahexadecanoyl, n-C16:0) + Glycerol  (cytosol)
   Genes: MUS_RS18915 or MUS_RS18935 or MUS_RS18625

25. anteisopentadecanoyl-cardiolipin synthase, EC 2.7.8.-
   2 Phosphatidylglycerol (12-methyl-tetradecanoyl, anteiso-C15) <=> cardiolipin (12-methyl-tetradecanoyl, anteiso-C15) + Glycerol  (cytosol)
   Genes: MUS_RS18625 or MUS_RS18915 or MUS_RS18935

26. anteisoheptadecanoyl-cardiolipin synthase, EC 2.7.8.-
   2 Phosphatidylglycerol (14-methyl-hexadecanoyl, anteiso-C17) <=> cardiolipin (14-methyl-hexadecanoyl, anteiso-C17) + Glycerol  (cytosol)
   Genes: MUS_RS18915 or MUS_RS18935 or MUS_RS18625

27. isotetradecanoyl-cardiolipin synthase, EC 2.7.8.-
   2 Phosphatidylglycerol (12-methyltridecanoyl, iso-C14) <=> cardiolipin (12-methyl-tridecanoyl, iso-C14) + Glycerol  (cytosol)
   Genes: MUS_RS18915 or MUS_RS18935 or MUS_RS18625

28. isopentadecanoyl-cardiolipin synthase, EC 2.7.8.-
   2 Phosphatidylglycerol (13-methyltetradecanoyl, iso-C15) <=> cardiolipin (13-methyl-tetradecanoyl, iso-C15) + Glycerol  (cytosol)
   Genes: MUS_RS18915 or MUS_RS18935 or MUS_RS18625

29. isohexadecanoyl-cardiolipin synthase, EC 2.7.8.-
   2 Phosphatidylglycerol (14-methylpentadecanoyl, iso-C16) <=> cardiolipin (14-methyl-pentadecanoyl, iso-C16) + Glycerol  (cytosol)
   Genes: MUS_RS18915 or MUS_RS18935 or MUS_RS18625

30. isoheptadecanoyl-cardiolipin synthase, EC 2.7.8.-
   2 Phosphatidylglycerol (15-methyl-hexadecanoyl, iso-C17) <=> cardiolipin (15-methyl-hexadecanoyl, iso-C17) + Glycerol  (cytosol)
   Genes: MUS_RS18935 or MUS_RS18915 or MUS_RS18625

31. Glycerol dehydrogenase, EC 1.1.1.6
   Glycerol + NAD+ => glycerone + H+ + NADH  (cytosol)
   Genes: MUS_RS01315 or MUS_RS02870

32. Glycerol Kinase, EC 2.7.1.30
   ATP + Glycerol => ADP + Glycerol 3-phosphate + H+  (cytosol)
   Genes: MUS_RS04710

33. glycerol-3-phosphate acyltransferase (C12:0), EC 2.3.1.15
   Dodecanoyl-ACP (n-C12:0ACP) + Glycerol 3-phosphate => 1-acyl-sn-glycerol 3-phosphate(2-) + acyl carrier protein  (cytosol)
   Genes: MUS_RS08155 and MUS_RS10220

34. 1-tetradecanoyl-sn-glycerol 3-phosphate O-acyltransferase (n-C12:0), EC 2.3.1.51
   1-acyl-sn-glycerol 3-phosphate(2-) + Dodecanoyl-ACP (n-C12:0ACP) => acyl carrier protein + 1,2-didodecanoyl-sn-glycerol 3-phosphate  (cytosol)
   Genes: MUS_RS04820

35. CDP-diacylglycerol synthetase (n-C12:0), EC 2.7.7.41
   CTP + H+ + 1,2-didodecanoyl-sn-glycerol 3-phosphate => CDP-1,2-didodecanoylglycerol + Diphosphate  (cytosol)
   Genes: MUS_RS08485

36. Phosphatidylglycerol synthase (n-C12:0), EC 2.7.8.5
   CDP-1,2-didodecanoylglycerol + Glycerol 3-phosphate => CMP + H+ + Phosphatidylglycerophosphate (didodecanoyl, n-C12:0)  (cytosol)
   Genes: MUS_RS08675

37. Phosphatidylserine syntase (n-C12:0), EC 2.7.8.8
   CDP-1,2-didodecanoylglycerol + L-serine => CMP + H+ + phosphatidylserine (didodecanoyl, n-C12:0)  (cytosol)
   Genes: MUS_RS01325

38. Phosphatidylserine decarboxylase (n-C12:0), EC 4.1.1.65
   H+ + phosphatidylserine (didodecanoyl, n-C12:0) => CO2 + phosphatidylethanolamine (didodecanoyl, n-C12:0)  (cytosol)
   Genes: MUS_RS01335

39. Lysophospholipase L1 (2-acylglycerophosphotidate, n-C12:0), EC 3.1.1.5
   1-acyl-sn-glycerol 3-phosphate(2-) + H2O => laurate + Glycerol 3-phosphate + H+  (cytosol)
   Genes: MUS_RS15460

40. glycerol-3-phosphate acyltransferase (C14:0), EC 2.3.1.15
   Glycerol 3-phosphate + Myristoyl-ACP (n-C14:0ACP) => 1-tetradecanoyl-sn-glycerol 3-phosphate + acyl carrier protein  (cytosol)
   Genes: MUS_RS08155 and MUS_RS10220

41. 1-tetradecanoyl-sn-glycerol 3-phosphate O-acyltransferase (n-C14:0), EC 2.3.1.51
   1-tetradecanoyl-sn-glycerol 3-phosphate + Myristoyl-ACP (n-C14:0ACP) => acyl carrier protein + 1,2-ditetradecanoyl-sn-glycerol 3-phosphate  (cytosol)
   Genes: MUS_RS04820

42. Lysophospholipase L1 (2-acylglycerophosphotidate, n-C14:0), EC 3.1.1.5
   1-tetradecanoyl-sn-glycerol 3-phosphate + H2O => Glycerol 3-phosphate + H+ + tetradecanoate (n-C14:0)  (cytosol)
   Genes: MUS_RS15460

43. glycerol-3-phosphate acyltransferase (C14:1), EC 2.3.1.15
   Glycerol 3-phosphate + cis-tetradec-7-enoyl-[acyl-carrier protein] (n-C14:1) => 1-tetradec-7-enoyl-sn-glycerol 3-phosphate + acyl carrier protein  (cytosol)
   Genes: MUS_RS08155 and MUS_RS10220

44. 1-tetradec-7-enoyl-sn-glycerol 3-phosphate O-acyltransferase (n-C14:1), EC 2.3.1.51
   1-tetradec-7-enoyl-sn-glycerol 3-phosphate + cis-tetradec-7-enoyl-[acyl-carrier protein] (n-C14:1) => acyl carrier protein + 1,2-ditetradec-7-enoyl-sn-glycerol 3-phosphate  (cytosol)
   Genes: MUS_RS04820

45. CDP-diacylglycerol synthetase (n-C14:1), EC 2.7.7.41
   CTP + H+ + 1,2-ditetradec-7-enoyl-sn-glycerol 3-phosphate => CDP-1,2-ditetradec-7-enoylglycerol + Diphosphate  (cytosol)
   Genes: MUS_RS08485

46. Phosphatidylglycerol synthase (n-C14:1), EC 2.7.8.5
   CDP-1,2-ditetradec-7-enoylglycerol + Glycerol 3-phosphate => CMP + H+ + Phosphatidylglycerophosphate (ditetradec-7-enoyl, n-C14:1)  (cytosol)
   Genes: MUS_RS08675

47. Phosphatidylserine syntase (n-C14:1), EC 2.7.8.8
   CDP-1,2-ditetradec-7-enoylglycerol + L-serine => CMP + H+ + phosphatidylserine (ditetradec-7-enoyl, n-C14:1)  (cytosol)
   Genes: MUS_RS01325

48. Phosphatidylserine decarboxylase (n-C14:1), EC 4.1.1.65
   H+ + phosphatidylserine (ditetradec-7-enoyl, n-C14:1) => CO2 + phosphatidylethanolamine (ditetradec-7-enoyl, n-C14:1)  (cytosol)
   Genes: MUS_RS01335

49. Lysophospholipase L1 (2-acylglycerophosphotidate, n-C14:1), EC 3.1.1.5
   1-tetradec-7-enoyl-sn-glycerol 3-phosphate + H2O => Glycerol 3-phosphate + H+ + tetradecenoate (n-C14:1)  (cytosol)
   Genes: MUS_RS15460

50. glycerol-3-phosphate acyltransferase (C16:0), EC 2.3.1.15
   Glycerol 3-phosphate + Palmitoyl-ACP (n-C16:0ACP) => 1-hexadecanoyl-sn-glycerol 3-phosphate + acyl carrier protein  (cytosol)
   Genes: MUS_RS08155 and MUS_RS10220

51. palmitoyl-1-acylglycerol-3-phosphate O-acyltransferase, EC 2.3.1.51
   1-hexadecanoyl-sn-glycerol 3-phosphate + Palmitoyl-CoA (n-C16:0CoA) => CoA + 1,2-dihexadecanoyl-sn-glycerol 3-phosphate  (cytosol)
   Genes: MUS_RS04820

52. CDP-diacylglycerol synthetase (n-C16:0), EC 2.7.7.41
   CTP + H+ + 1,2-dihexadecanoyl-sn-glycerol 3-phosphate => CDP-1,2-dihexadecanoylglycerol + Diphosphate  (cytosol)
   Genes: MUS_RS08485

53. Phosphatidylglycerol synthase (n-C16:0), EC 2.7.8.5
   CDP-1,2-dihexadecanoylglycerol + Glycerol 3-phosphate => CMP + H+ + Phosphatidylglycerophosphate (dihexadecanoyl, n-C16:0)  (cytosol)
   Genes: MUS_RS08675

54. Phosphatidylserine syntase (n-C16:0), EC 2.7.8.8
   CDP-1,2-dihexadecanoylglycerol + L-serine => CMP + H+ + phosphatidylserine (dihexadecanoyl, n-C16:0)  (cytosol)
   Genes: MUS_RS01325

55. Phosphatidylserine decarboxylase (n-C16:0), EC 4.1.1.65
   H+ + phosphatidylserine (dihexadecanoyl, n-C16:0) => CO2 + phosphatidylethanolamine (dihexadecanoyl, n-C16:0)  (cytosol)
   Genes: MUS_RS01335

56. 1-hexadecanoyl-sn-glycerol 3-phosphate O-acyltransferase (n-C16:0), EC 2.3.1.51
   1-hexadecanoyl-sn-glycerol 3-phosphate + Palmitoyl-ACP (n-C16:0ACP) => acyl carrier protein + 1,2-dihexadecanoyl-sn-glycerol 3-phosphate  (cytosol)
   Genes: MUS_RS04820

57. Lysophospholipase L1 (2-acylglycerophosphotidate, n-C16:0), EC 3.1.1.5
   1-hexadecanoyl-sn-glycerol 3-phosphate + H2O => Glycerol 3-phosphate + H+ + Hexadecanoate (n-C16:0)  (cytosol)
   Genes: MUS_RS15460

58. glycerol-3-phosphate acyltransferase (C16:1), EC 2.3.1.15
   Glycerol 3-phosphate + cis-hexadec-9-enoyl-[acyl-carrier protein] (n-C16:1) => 1-hexadec-9-enoyl-sn-glycerol 3-phosphate + acyl carrier protein  (cytosol)
   Genes: MUS_RS10220 and MUS_RS08155

59. 1-hexadec-7-enoyl-sn-glycerol 3-phosphate O-acyltransferase (n-C16:1), EC 2.3.1.51
   1-hexadec-9-enoyl-sn-glycerol 3-phosphate + cis-hexadec-9-enoyl-[acyl-carrier protein] (n-C16:1) => acyl carrier protein + 1,2-dihexadec-9-enoyl-sn-glycerol 3-phosphate  (cytosol)
   Genes: MUS_RS04820

60. CDP-diacylglycerol synthetase (n-C16:1), EC 2.7.7.41
   CTP + H+ + 1,2-dihexadec-9-enoyl-sn-glycerol 3-phosphate => CDP-1,2-dihexadec-9-enoylglycerol + Diphosphate  (cytosol)
   Genes: MUS_RS08485

61. Phosphatidylglycerol synthase (n-C16:1), EC 2.7.8.5
   CDP-1,2-dihexadec-9-enoylglycerol + Glycerol 3-phosphate => CMP + H+ + Phosphatidylglycerophosphate (dihexadec-9-enoyl, n-C16:1)  (cytosol)
   Genes: MUS_RS08675

62. Phosphatidylserine syntase (n-C16:1), EC 2.7.8.8
   CDP-1,2-dihexadec-9-enoylglycerol + L-serine => CMP + H+ + phosphatidylserine (dihexadec-9-enoyl, n-C16:1)  (cytosol)
   Genes: MUS_RS01325

63. Phosphatidylserine decarboxylase (n-C16:1), EC 4.1.1.65
   H+ + phosphatidylserine (dihexadec-9-enoyl, n-C16:1) => CO2 + phosphatidylethanolamine (dihexadec-9enoyl, n-C16:1)  (cytosol)
   Genes: MUS_RS01335

64. Lysophospholipase L1 (2-acylglycerophosphotidate, n-C16:1), EC 3.1.1.5
   1-hexadec-9-enoyl-sn-glycerol 3-phosphate + H2O => Glycerol 3-phosphate + H+ + Hexadecenoate (n-C16:1)  (cytosol)
   Genes: MUS_RS15460

65. glycerol-3-phosphate acyltransferase (C18:0), EC 2.3.1.15
   Glycerol 3-phosphate + Octadecanoyl-ACP (n-C18:0ACP) => 1-octadecanoyl-sn-glycerol 3-phosphate + acyl carrier protein  (cytosol)
   Genes: MUS_RS10220 and MUS_RS08155

66. 1-octadecanoyl-sn-glycerol 3-phosphate O-acyltransferase (n-C18:0), EC 2.3.1.51
   1-octadecanoyl-sn-glycerol 3-phosphate + Octadecanoyl-ACP (n-C18:0ACP) => acyl carrier protein + 1,2-dioctadecanoyl-sn-glycerol 3-phosphate  (cytosol)
   Genes: MUS_RS04820

67. Lysophospholipase L1 (2-acylglycerophosphotidate, n-C18:0), EC 3.1.1.5
   1-octadecanoyl-sn-glycerol 3-phosphate + H2O => Glycerol 3-phosphate + H+ + octadecanoate (n-C18:0)  (cytosol)
   Genes: MUS_RS15460

68. glycerol-3-phosphate acyltransferase (C18:1), EC 2.3.1.15
   Glycerol 3-phosphate + cis-octadec-11-enoyl-[acyl-carrier protein] (n-C18:1) => 1-octadec-11-enoyl-sn-glycerol 3-phosphate + acyl carrier protein  (cytosol)
   Genes: MUS_RS08155 and MUS_RS10220

69. 1-octadec-7-enoyl-sn-glycerol 3-phosphate O-acyltransferase (n-C18:1), EC 2.3.1.51
   1-octadec-11-enoyl-sn-glycerol 3-phosphate + cis-octadec-11-enoyl-[acyl-carrier protein] (n-C18:1) => acyl carrier protein + 1,2-dioctadec-11-enoyl-sn-glycerol 3-phosphate  (cytosol)
   Genes: MUS_RS04820

70. CDP-diacylglycerol synthetase (n-C18:1), EC 2.7.7.41
   CTP + H+ + 1,2-dioctadec-11-enoyl-sn-glycerol 3-phosphate => CDP-1,2-dioctadec-11-enoylglycerol + Diphosphate  (cytosol)
   Genes: MUS_RS08485

71. Phosphatidylglycerol synthase (n-C18:1), EC 2.7.8.5
   CDP-1,2-dioctadec-11-enoylglycerol + Glycerol 3-phosphate => CMP + H+ + Phosphatidylglycerophosphate (dioctadec-11-enoyl, n-C18:1)  (cytosol)
   Genes: MUS_RS08675

72. Phosphatidylserine syntase (n-C18:1), EC 2.7.8.8
   CDP-1,2-dioctadec-11-enoylglycerol + L-serine => CMP + H+ + phosphatidylserine (dioctadec-11-enoyl, n-C18:1)  (cytosol)
   Genes: MUS_RS01325

73. Phosphatidylserine decarboxylase (n-C18:1), EC 4.1.1.65
   H+ + phosphatidylserine (dioctadec-11-enoyl, n-C18:1) => CO2 + phosphatidylethanolamine (dioctadec-11-enoyl, n-C18:1)  (cytosol)
   Genes: MUS_RS01335

74. Lysophospholipase L1 (2-acylglycerophosphotidate, n-C18:1), EC 3.1.1.5
   1-octadec-11-enoyl-sn-glycerol 3-phosphate + H2O => Glycerol 3-phosphate + H+ + octadecenoate (n-C18:1)  (cytosol)
   Genes: MUS_RS15460

75. anteisopentadecanoyl-glycerol-3-phosphate O-acyltransferase, EC 2.3.1.15
   fa4coa,Anteiso-C15:0 CoA Anteisopentadecanoyl-CoA + Glycerol 3-phosphate + H+ => 1-anteisopentadecanoyl-sn-glycerol 3-phosphate (12-methyl-tetradecanoyl, anteiso-C15) + CoA  (cytosol)
   Genes: MUS_RS08155 and MUS_RS10220

76. anteisopentadecanoyl-1-acylglycerol-3-phosphate O-acyltransferase, EC 2.3.1.51
   1-anteisopentadecanoyl-sn-glycerol 3-phosphate (12-methyl-tetradecanoyl, anteiso-C15) + fa4coa,Anteiso-C15:0 CoA Anteisopentadecanoyl-CoA => CoA + H+ + 1,2-dianteisopentadecanoyl-sn-glycerol 3-phosphate (12-methyl-tetradecanoyl, anteiso-C15)  (cytosol)
   Genes: MUS_RS04820

77. anteisopentadecanoyl-phosphatidate cytidylyltransferase, EC 2.7.7.41
   CTP + H+ + 1,2-dianteisopentadecanoyl-sn-glycerol 3-phosphate (12-methyl-tetradecanoyl, anteiso-C15) => CDP-1,2-dianteisopentadecanoylglycerol (12-methyl-tetradecanoyl, anteiso-C15) + Diphosphate  (cytosol)
   Genes: MUS_RS08485

78. anteisopentadecanoyl-CDPdiacylglycerolsn-glycerol-3-phosphate 3-phosphatidyltransferase, EC 2.7.8.5
   CDP-1,2-dianteisopentadecanoylglycerol (12-methyl-tetradecanoyl, anteiso-C15) + Glycerol 3-phosphate => CMP + H+ + Phosphatidylglycerophosphate (12-methyl-tetradecanoyl, anteiso-C15)  (cytosol)
   Genes: MUS_RS08675

79. anteisopentadecanoyl-CDPdiacylglycerol-serine O-phosphatidyltransferase, EC 2.7.8.8
   CDP-1,2-dianteisopentadecanoylglycerol (12-methyl-tetradecanoyl, anteiso-C15) + L-serine => CMP + H+ + Phosphatidylserine (12-methyl-tetradecanoyl, anteiso-C15)  (cytosol)
   Genes: MUS_RS01325

80. anteisopentadecanoyl-phosphatidylserine decarboxylase, EC 4.1.1.65
   H+ + Phosphatidylserine (12-methyl-tetradecanoyl, anteiso-C15) => CO2 + Phosphatidylethanolamine (12-methyl-tetradecanoyl, anteiso-C15)  (cytosol)
   Genes: MUS_RS01335

81. anteisoheptadecanoyl-glycerol-3-phosphate O-acyltransferase, EC 2.3.1.15
   fa12coa,Anteiso-C17:0 CoA Anteisoheptadecanoyl-CoA + Glycerol 3-phosphate => 1-anteisoheptadecanoyl-sn-glycerol 3-phosphate (14-methyl-hexadecanoyl, anteiso-C17) + CoA  (cytosol)
   Genes: MUS_RS08155 and MUS_RS10220

82. anteisoheptadecanoyl-1-acylglycerol-3-phosphate O-acyltransferase, EC 2.3.1.51
   1-anteisoheptadecanoyl-sn-glycerol 3-phosphate (14-methyl-hexadecanoyl, anteiso-C17) + fa12coa,Anteiso-C17:0 CoA Anteisoheptadecanoyl-CoA => CoA + 1,2-dianteisoheptadecanoyl-sn-glycerol 3-phosphate (14-methyl-hexadecanoyl, anteiso-C17)  (cytosol)
   Genes: MUS_RS04820

83. anteisoheptadecanoyl-phosphatidate cytidylyltransferase, EC 2.7.7.41
   CTP + H+ + 1,2-dianteisoheptadecanoyl-sn-glycerol 3-phosphate (14-methyl-hexadecanoyl, anteiso-C17) => CDP-1,2-dianteisoheptadecanoylglycerol (14-methyl-hexadecanoyl, anteiso-C17) + Diphosphate  (cytosol)
   Genes: MUS_RS08485

84. anteisoheptadecanoyl-CDPdiacylglycerolsn-glycerol-3-phosphate 3-phosphatidyltransferase, EC 2.7.8.5
   CDP-1,2-dianteisoheptadecanoylglycerol (14-methyl-hexadecanoyl, anteiso-C17) + Glycerol 3-phosphate => CMP + H+ + Phosphatidylglycerophosphate (14-methyl-hexadecanoyl, anteiso-C17)  (cytosol)
   Genes: MUS_RS08675

85. anteisoheptadecanoyl-Phosphatidylglycerophosphate phosphohydrolase, EC 3.1.3.27
   H2O + Phosphatidylglycerophosphate (14-methyl-hexadecanoyl, anteiso-C17) => Phosphatidylglycerol (14-methyl-hexadecanoyl, anteiso-C17) + phosphate  (cytosol)

86. anteisoheptadecanoyl-CDPdiacylglycerol-serine O-phosphatidyltransferase, EC 2.7.8.8
   CDP-1,2-dianteisoheptadecanoylglycerol (14-methyl-hexadecanoyl, anteiso-C17) + L-serine => CMP + H+ + Phosphatidylserine (14-methyl-hexadecanoyl, anteiso-C17)  (cytosol)
   Genes: MUS_RS01325

87. anteisoheptadecanoyl-phosphatidylserine decarboxylase, EC 4.1.1.65
   H+ + Phosphatidylserine (14-methyl-hexadecanoyl, anteiso-C17) => CO2 + Phosphatidylethanolamine (14-methyl-hexadecanoyl, anteiso-C17)  (cytosol)
   Genes: MUS_RS01335

88. anteisoheptadecanoyl-phosphatidic acid phosphatase, EC 3.1.3.4
   H2O + 1,2-dianteisoheptadecanoyl-sn-glycerol 3-phosphate (14-methyl-hexadecanoyl, anteiso-C17) => 1,2-Dianteisoheptadecanoyl-sn-glycerol + phosphate  (cytosol)